One subsystem of output (mishakula-group/BioEMMA_article), a genome-scale metabolic model of an organism or community that the file does not name: 6 reactions and 5 genes.

reaction | equation | compartment | EC | gene rule | PMID
alanine racemase | L-Alanine <=> D-Alanine | cytosol | 5.1.1.10, 5.1.1.1 | BJKHBEAE_00370 or BJKHBEAE_00891 or BJKHBEAE_01461 or BJKHBEAE_01738 or BJKHBEAE_03502 | -
glutamine racemase | L-Glutamine <=> D-Glutamine | cytosol | 5.1.1.10, 5.1.1.1 | BJKHBEAE_00370 or BJKHBEAE_00891 or BJKHBEAE_01461 or BJKHBEAE_01738 or BJKHBEAE_03502 | -
serine racemase | L-Serine <=> D-Serine | cytosol | 5.1.1.10, 5.1.1.1 | BJKHBEAE_00370 or BJKHBEAE_00891 or BJKHBEAE_01461 or BJKHBEAE_01738 or BJKHBEAE_03502 | -
ornithine racemase | Ornithine <=> D-Ornithine | cytosol | 5.1.1.10, 5.1.1.1 | BJKHBEAE_00370 or BJKHBEAE_00891 or BJKHBEAE_01461 or BJKHBEAE_01738 or BJKHBEAE_03502 | -
2-Amino-3-mercaptopropionic acid racemase | L-Cysteine <=> D-Cysteine | cytosol | 5.1.1.10, 5.1.1.1 | BJKHBEAE_00370 or BJKHBEAE_00891 or BJKHBEAE_01461 or BJKHBEAE_01738 or BJKHBEAE_03502 | -
amino-acid racemase | L-Amino acid <=> D-Amino acid | cytosol | 5.1.1.10, 5.1.1.1 | BJKHBEAE_00370 or BJKHBEAE_00891 or BJKHBEAE_01461 or BJKHBEAE_01738 or BJKHBEAE_03502 | -

Subsystem: PWY-8072